# Microbial metabolism in diverse environments - Chitinibacter bivalviorum (part 1 of 2)
KEGG pathway chiz01120
Organism: Chitinibacter bivalviorum (Prokaryotes > Bacteria > Betaproteobacteria > Chitinibacter)
Derived from the reference map by orthology, which does not show that the pathway is active here.
Class: Pathway map

Pentose phosphate pathway (Pentose phosphate cycle) (module M00004, complete in this genome)
1) beta-D-Glucose 6-phosphate <=> D-Glucono-1,5-lactone 6-phosphate. beta-D-Glucose 6-phosphate + NADP+ <=> D-Glucono-1,5-lactone 6-phosphate + NADPH + H+ (R02736, EC 1.1.1.363, 1.1.1.49). Catalysed by glucose-6-phosphate 1-dehydrogenase: zwf (HQ393_00340). Alternatively: beta-D-Glucose 6-phosphate + NAD+ <=> D-Glucono-1,5-lactone 6-phosphate + NADH + H+ (R10907, EC 1.1.1.363). Catalysed by glucose-6-phosphate 1-dehydrogenase: zwf.
2) D-Glucono-1,5-lactone 6-phosphate <=> 6-Phospho-D-gluconate. D-Glucono-1,5-lactone 6-phosphate + H2O <=> 6-Phospho-D-gluconate (R02035, EC 3.1.1.31). Catalysed by 6-phosphogluconolactonase: pgl (HQ393_00335).
3) 6-Phospho-D-gluconate <=> D-Ribulose 5-phosphate. 6-Phospho-D-gluconate + NADP+ <=> D-Ribulose 5-phosphate + CO2 + NADPH + H+ (R01528, EC 1.1.1.44). Catalysed by 6-phosphogluconate dehydrogenase: gnd (HQ393_14450). Alternatively: 6-Phospho-D-gluconate + NAD+ <=> D-Ribulose 5-phosphate + CO2 + NADH + H+ (R10221, EC 1.1.1.343). Catalysed by 6-phosphogluconate dehydrogenase: gnd.
4) D-Ribulose 5-phosphate <=> D-Xylulose 5-phosphate (R01529, EC 5.1.3.1). Catalysed by ribulose-phosphate 3-epimerase: rpe (HQ393_06335).
5) From the product of step 3: D-Ribulose 5-phosphate <=> D-Ribose 5-phosphate. D-Ribose 5-phosphate <=> D-Ribulose 5-phosphate (R01056, EC 5.3.1.6). Catalysed by ribose 5-phosphate isomerase A: rpiA (HQ393_11090).
6) D-Ribose 5-phosphate + D-Xylulose 5-phosphate <=> Sedoheptulose 7-phosphate + D-Glyceraldehyde 3-phosphate. Sedoheptulose 7-phosphate + D-Glyceraldehyde 3-phosphate <=> D-Ribose 5-phosphate + D-Xylulose 5-phosphate (R01641, EC 2.2.1.1). Catalysed by transketolase: tkt (HQ393_10205).
7) Sedoheptulose 7-phosphate + D-Glyceraldehyde 3-phosphate <=> D-Erythrose 4-phosphate + D-Fructose 6-phosphate (R08575, EC 2.2.1.2). Catalysed by transaldolase: tal (HQ393_16005).
8) D-Erythrose 4-phosphate + D-Xylulose 5-phosphate <=> D-Fructose 6-phosphate + D-Glyceraldehyde 3-phosphate. D-Fructose 6-phosphate + D-Glyceraldehyde 3-phosphate <=> D-Erythrose 4-phosphate + D-Xylulose 5-phosphate (R01067, EC 2.2.1.1). Catalysed by transketolase: tkt.
9) D-Fructose 6-phosphate <=> alpha-D-Glucose 6-phosphate. alpha-D-Glucose 6-phosphate <=> D-Fructose 6-phosphate (R13199, EC 5.3.1.9). Catalysed by glucose-6-phosphate isomerase: pgi (HQ393_00325).
10) alpha-D-Glucose 6-phosphate <=> beta-D-Glucose 6-phosphate (R02739, EC 5.1.3.15, 5.3.1.9). Catalysed by glucose-6-phosphate 1-epimerase: HQ393_02415; glucose-6-phosphate isomerase: pgi.

Entner-Doudoroff pathway, glucose-6P => glyceraldehyde-3P + pyruvate (module M00008, complete in this genome)
1) beta-D-Glucose 6-phosphate <=> D-Glucono-1,5-lactone 6-phosphate. Reaction R02736 (zwf), as in step 1 of module M00004.
2) D-Glucono-1,5-lactone 6-phosphate <=> 6-Phospho-D-gluconate. Reaction R02035 (pgl), as in step 2 of module M00004.
3) 6-Phospho-D-gluconate <=> 2-Dehydro-3-deoxy-6-phospho-D-gluconate. 6-Phospho-D-gluconate <=> 2-Dehydro-3-deoxy-6-phospho-D-gluconate + H2O (R02036, EC 4.2.1.12). Catalysed by phosphogluconate dehydratase: HQ393_00345.
4) 2-Dehydro-3-deoxy-6-phospho-D-gluconate <=> D-Glyceraldehyde 3-phosphate + Pyruvate (R05605, EC 4.1.2.14). Catalysed by 2-dehydro-3-deoxyphosphogluconate aldolase / (4S)-4-hydroxy-2-oxoglutarate aldolase: eda (HQ393_00350).

Phosphate acetyltransferase-acetate kinase pathway, acetyl-CoA => acetate (module M00579, complete in this genome)
1) Acetyl-CoA <=> Acetyl phosphate. Acetyl-CoA + Orthophosphate <=> CoA + Acetyl phosphate (R00230, EC 2.3.1.8). Catalysed by phosphate acetyltransferase: HQ393_09560; phosphate acetyltransferase: pta (HQ393_12650).
2) Acetyl phosphate <=> Acetate. ATP + Acetate <=> ADP + Acetyl phosphate (R00315, EC 2.7.2.1). Catalysed by acetate kinase: HQ393_13440.

CAM (Crassulacean acid metabolism), dark (module M00168, complete in this genome)
1) Phosphoenolpyruvate + CO2 <=> Oxaloacetate. Orthophosphate + Oxaloacetate <=> H2O + Phosphoenolpyruvate + CO2 (R00345, EC 4.1.1.31). Catalysed by phosphoenolpyruvate carboxylase: ppc (HQ393_08185), ppc (HQ393_17405).
2) Oxaloacetate <=> (S)-Malate. (S)-Malate + NAD+ <=> Oxaloacetate + NADH + H+ (R00342, EC 1.1.1.37). Catalysed by malate dehydrogenase: HQ393_02955.

Reductive pentose phosphate cycle (Calvin cycle) (module M00165, partly present)
1) CO2 + D-Ribulose 1,5-bisphosphate <=> 3-Phospho-D-glycerate. Reaction R00024. No gene is listed for this step.
2) 3-Phospho-D-glycerate <=> 3-Phospho-D-glyceroyl phosphate. ATP + 3-Phospho-D-glycerate <=> ADP + 3-Phospho-D-glyceroyl phosphate (R01512, EC 2.7.2.3). Catalysed by phosphoglycerate kinase: HQ393_04410.
3) 3-Phospho-D-glyceroyl phosphate <=> D-Glyceraldehyde 3-phosphate. D-Glyceraldehyde 3-phosphate + Orthophosphate + NAD+ <=> 3-Phospho-D-glyceroyl phosphate + NADH + H+ (R01061, EC 1.2.1.12). Catalysed by glyceraldehyde 3-phosphate dehydrogenase (phosphorylating): gap (HQ393_00355).
4) D-Glyceraldehyde 3-phosphate <=> Glycerone phosphate (R01015, EC 5.3.1.1). Catalysed by triosephosphate isomerase (TIM): tpiA (HQ393_08925).
5) D-Glyceraldehyde 3-phosphate + Glycerone phosphate <=> D-Fructose 1,6-bisphosphate. D-Fructose 1,6-bisphosphate <=> Glycerone phosphate + D-Glyceraldehyde 3-phosphate (R01068, EC 4.1.2.13). Catalysed by fructose-bisphosphate aldolase, class II: HQ393_10535.
6) D-Fructose 1,6-bisphosphate <=> D-Fructose 6-phosphate. Reaction R00762. No gene is listed for this step.
7) D-Fructose 6-phosphate + D-Glyceraldehyde 3-phosphate <=> D-Erythrose 4-phosphate + D-Xylulose 5-phosphate. Reaction R01067 (tkt), as in step 8 of module M00004.
8) D-Erythrose 4-phosphate + Glycerone phosphate <=> Sedoheptulose 1,7-bisphosphate. Sedoheptulose 1,7-bisphosphate <=> Glycerone phosphate + D-Erythrose 4-phosphate (R01829, EC 4.1.2.13). Catalysed by fructose-bisphosphate aldolase, class II: HQ393_10535.
9) From the product of step 7: D-Erythrose 4-phosphate + D-Fructose 6-phosphate <=> Sedoheptulose 7-phosphate + D-Glyceraldehyde 3-phosphate. Reaction R08575 (tal), as in step 7 of module M00004.
10) From the product of step 8: Sedoheptulose 1,7-bisphosphate <=> Sedoheptulose 7-phosphate. Reaction R01845. No gene is listed for this step.
11) Sedoheptulose 7-phosphate + D-Glyceraldehyde 3-phosphate <=> D-Ribose 5-phosphate + D-Xylulose 5-phosphate. Reaction R01641 (tkt), as in step 6 of module M00004.
12) D-Ribose 5-phosphate <=> D-Ribulose 5-phosphate. Reaction R01056 (rpiA), as in step 5 of module M00004.
13) From the product of step 11: D-Xylulose 5-phosphate <=> D-Ribulose 5-phosphate. Reaction R01529 (rpe), as in step 4 of module M00004.
14) D-Ribulose 5-phosphate <=> D-Ribulose 1,5-bisphosphate. Reaction R01523. No gene is listed for this step.

Reductive citrate cycle (Arnon-Buchanan cycle) (module M00173, partly present)
1) Acetyl-CoA <=> Pyruvate. Reaction R01196 or R10866. No gene is listed for this step.
2) Pyruvate <=> Phosphoenolpyruvate. ATP + Pyruvate + H2O <=> AMP + Phosphoenolpyruvate + Orthophosphate (R00199, EC 2.7.9.2). Catalysed by pyruvate, water dikinase: ppsA (HQ393_02695).
3) Phosphoenolpyruvate <=> Oxaloacetate. Reaction R00345 (ppc), as in step 1 of module M00168.
4) Oxaloacetate <=> (S)-Malate. Reaction R00342 (HQ393_02955), as in step 2 of module M00168.
5) (S)-Malate <=> Fumarate. (S)-Malate <=> Fumarate + H2O (R01082, EC 4.2.1.2). Catalysed by fumarate hydratase, class I: HQ393_04445.
6) Fumarate <=> Succinate. Quinone + Succinate <=> Hydroquinone + Fumarate (R02164, EC 1.3.5.1). Catalysed by succinate dehydrogenase flavoprotein subunit: sdhA (HQ393_02975); succinate dehydrogenase iron-sulfur subunit: HQ393_02980; succinate dehydrogenase cytochrome b subunit: sdhC (HQ393_02965); succinate dehydrogenase membrane anchor subunit: sdhD (HQ393_02970).
7) Succinate <=> Succinyl-CoA. ATP + Succinate + CoA <=> ADP + Orthophosphate + Succinyl-CoA (R00405, EC 6.2.1.5). Catalysed by succinyl-CoA synthetase alpha subunit: sucD (HQ393_03015); succinyl-CoA synthetase beta subunit: sucC (HQ393_03010).
8) Succinyl-CoA <=> 2-Oxoglutarate. Reaction R01197. No gene is listed for this step.
9) 2-Oxoglutarate <=> Isocitrate. Isocitrate + NADP+ <=> 2-Oxoglutarate + CO2 + NADPH + H+ (R00267, EC 1.1.1.42). Catalysed by isocitrate dehydrogenase: icd (HQ393_00700).
10) Isocitrate <=> cis-Aconitate. Isocitrate <=> cis-Aconitate + H2O (R01900, EC 4.2.1.3). Catalysed by aconitate hydratase 2 / 2-methylisocitrate dehydratase: acnB (HQ393_04330).
11) cis-Aconitate <=> Citrate. Citrate <=> cis-Aconitate + H2O (R01325, EC 4.2.1.3). Catalysed by aconitate hydratase 2 / 2-methylisocitrate dehydratase: acnB.
12) Citrate <=> (3S)-Citryl-CoA. Reaction R01322. No gene is listed for this step.
13) (3S)-Citryl-CoA <=> Oxaloacetate + Acetyl-CoA. Reaction R00354. No gene is listed for this step.

Formaldehyde assimilation, serine pathway (module M00346, partly present)
1) Glycine <=> L-Serine. 5,10-Methylenetetrahydrofolate + Glycine + H2O <=> Tetrahydrofolate + L-Serine (R00945, EC 2.1.2.1). Catalysed by glycine hydroxymethyltransferase: HQ393_04730.
2) L-Serine <=> Hydroxypyruvate. L-Serine + Glyoxylate <=> Hydroxypyruvate + Glycine (R00588, EC 2.6.1.45). Catalysed by alanine-glyoxylate transaminase / serine-glyoxylate transaminase / serine-pyruvate transaminase: HQ393_12395.
3) Hydroxypyruvate <=> D-Glycerate. D-Glycerate + NAD+ <=> Hydroxypyruvate + NADH + H+ (R01388, EC 1.1.1.29). Catalysed by glycerate dehydrogenase: HQ393_03180.
4) D-Glycerate <=> 2-Phospho-D-glycerate. Reaction R08572. No gene is listed for this step.
5) 2-Phospho-D-glycerate <=> Phosphoenolpyruvate. 2-Phospho-D-glycerate <=> Phosphoenolpyruvate + H2O (R00658, EC 4.2.1.11). Catalysed by enolase 1/2/3: eno (HQ393_03995).
6) Phosphoenolpyruvate <=> Oxaloacetate. Reaction R00345 (ppc), as in step 1 of module M00168.
7) Oxaloacetate <=> (S)-Malate. Reaction R00342 (HQ393_02955), as in step 2 of module M00168.
8) (S)-Malate <=> L-Malyl-CoA. Reaction R01256. No gene is listed for this step.
9) L-Malyl-CoA <=> Glyoxylate. Reaction R00473. No gene is listed for this step.
10) Glyoxylate <=> Glycine. Reaction R00588 (HQ393_12395), as in step 2 of module M00346.

Denitrification, nitrate => nitrogen (module M00529, partly present)
1) Nitrate <=> Nitrite. Nitrite + Acceptor + H2O <=> Nitrate + Reduced acceptor (R00798, EC 1.7.99.-). Catalysed by nitrate reductase (cytochrome): napA (HQ393_05470); nitrate reductase (cytochrome), electron transfer subunit: HQ393_05465.
Alternative to step 1: Nitrate => Nitrite. 2 Ferrocytochrome + Nitrate <=> 2 Ferricytochrome + Nitrite + H2O (R03071, EC 1.9.6.1). Catalysed by nitrate reductase (cytochrome): napA.
2) Nitrite <=> Nitric oxide. Nitric oxide + H2O + Ferricytochrome c <=> Nitrite + Ferrocytochrome c + H+ (R00783, EC 1.7.2.1). Catalysed by nitrite reductase (NO-forming): nirK (HQ393_06925). Alternatively: Nitric oxide + H2O + Oxidized azurin <=> Nitrite + Reduced azurin + H+ (R00785, EC 1.7.2.1). Catalysed by nitrite reductase (NO-forming): nirK.
3) Nitric oxide <=> Nitrous oxide. 2 Nitric oxide + 2 Ferrocytochrome c + 2 H+ <=> Nitrous oxide + 2 Ferricytochrome c + H2O (R00294, EC 1.7.2.5). Catalysed by nitric oxide reductase subunit B: HQ393_06935.
4) Nitrous oxide <=> Nitrogen. Reaction R02804. No gene is listed for this step.

Further reactions
Acetyl-CoA <=> Malonyl-CoA. ATP + Acetyl-CoA + HCO3- <=> ADP + Orthophosphate + Malonyl-CoA (R00742, EC 6.4.1.2). Catalysed by acetyl-CoA carboxylase, biotin carboxylase subunit: accC (HQ393_01870); acetyl-CoA carboxylase carboxyl transferase subunit alpha: HQ393_02145; acetyl-CoA carboxylase carboxyl transferase subunit beta: HQ393_05290; acetyl-CoA carboxylase biotin carboxyl carrier protein: HQ393_01875.
(S)-3-Hydroxybutanoyl-CoA <=> Acetoacetyl-CoA. (S)-3-Hydroxybutanoyl-CoA + NAD+ <=> Acetoacetyl-CoA + NADH + H+ (R01975, EC 1.1.1.35). Catalysed by 3-hydroxyacyl-CoA dehydrogenase: HQ393_06120.
Acetoacetyl-CoA <=> Acetyl-CoA. 2 Acetyl-CoA <=> CoA + Acetoacetyl-CoA (R00238, EC 2.3.1.16, 2.3.1.9). Catalysed by acetyl-CoA C-acetyltransferase: HQ393_05910; acetyl-CoA acyltransferase: HQ393_06115.
2-Hydroxymuconate <=> gamma-Oxalocrotonate (R03966, EC 5.3.2.6). Catalysed by 4-oxalocrotonate tautomerase: HQ393_09145.
Acetaldehyde <=> Acetyl-CoA. Acetaldehyde + CoA + NAD+ <=> Acetyl-CoA + NADH + H+ (R00228, EC 1.2.1.10). Catalysed by acetaldehyde dehydrogenase / alcohol dehydrogenase: adhE (HQ393_04670).
2-Hydroxy-5-methyl-cis,cis-muconate <=> 2-Oxo-5-methyl-cis-muconate (R05389, EC 5.3.2.6). Catalysed by 4-oxalocrotonate tautomerase: HQ393_09145.
Acetoacetyl-CoA <=> (R)-3-Hydroxybutanoyl-CoA. (R)-3-Hydroxybutanoyl-CoA + NADP+ <=> Acetoacetyl-CoA + NADPH + H+ (R01977, EC 1.1.1.36). Catalysed by acetoacetyl-CoA reductase: phbB (HQ393_03975).
(R)-3-Hydroxybutanoyl-CoA <=> Crotonoyl-CoA. (R)-3-Hydroxybutanoyl-CoA <=> Crotonoyl-CoA + H2O (R03027, EC 4.2.1.55). Catalysed by 3-hydroxybutyryl-CoA dehydratase: HQ393_09565.
Oxaloacetate + Acetyl-CoA <=> Citrate. Citrate + CoA <=> Acetyl-CoA + H2O + Oxaloacetate (R00351, EC 2.3.3.1). Catalysed by citrate synthase: gltA (HQ393_02990).
Isocitrate <=> Oxalosuccinate. Isocitrate + NADP+ <=> Oxalosuccinate + NADPH + H+ (R01899, EC 1.1.1.42). Catalysed by isocitrate dehydrogenase: icd.
Oxalosuccinate <=> 2-Oxoglutarate. Oxalosuccinate <=> 2-Oxoglutarate + CO2 (R00268, EC 1.1.1.42). Catalysed by isocitrate dehydrogenase: icd.
2-Oxoglutarate <=> L-Glutamate. L-Glutamate + NADP+ + H2O <=> 2-Oxoglutarate + Ammonia + NADPH + H+ (R00248, EC 1.4.1.13). Catalysed by glutamate synthase (NADPH) large chain: gltB (HQ393_11120), gltB (HQ393_11140); glutamate synthase (NADPH) small chain: HQ393_11115, HQ393_11135.
5-Oxopentanoate <=> Glutarate. 5-Oxopentanoate + NAD+ + H2O <=> Glutarate + NADH + H+ (R02401, EC 1.2.1.20). Catalysed by succinate-semialdehyde dehydrogenase / glutarate-semialdehyde dehydrogenase: HQ393_10525.
L-2-Aminoadipate 6-semialdehyde <=> L-2-Aminoadipate (R13037). Catalysed by L-aminoadipate-semialdehyde dehydrogenase: HQ393_03920.
3-Oxoadipyl-CoA <=> Succinyl-CoA. Succinyl-CoA + Acetyl-CoA <=> CoA + 3-Oxoadipyl-CoA (R00829, EC 2.3.1.16). Catalysed by acetyl-CoA acyltransferase: HQ393_06115.
Coenzyme M 7-mercaptoheptanoylthreonine-phosphate heterodisulfide <=> Coenzyme B + Coenzyme M. Coenzyme B + Coenzyme M + 2 Reduced ferredoxin + 2 CO2 + 2 H+ <=> Coenzyme M 7-mercaptoheptanoylthreonine-phosphate heterodisulfide + 2 Oxidized ferredoxin + 2 Formate (R11944, EC 1.8.98.6). Catalysed by formate dehydrogenase (coenzyme F420) alpha subunit: HQ393_09255.
Acetate <=> Acetyl-CoA. ATP + Acetate + CoA <=> AMP + Diphosphate + Acetyl-CoA (R00235, EC 6.2.1.1). Catalysed by acetyl-CoA synthetase: acs (HQ393_00110).
10-Formyltetrahydrofolate <=> 5,10-Methenyltetrahydrofolate. 5,10-Methenyltetrahydrofolate + H2O <=> 10-Formyltetrahydrofolate + H+ (R01655, EC 3.5.4.9). Catalysed by methylenetetrahydrofolate dehydrogenase (NADP+) / methenyltetrahydrofolate cyclohydrolase: folD (HQ393_10010).
5,10-Methenyltetrahydrofolate <=> 5,10-Methylenetetrahydrofolate. 5,10-Methylenetetrahydrofolate + NADP+ <=> 5,10-Methenyltetrahydrofolate + NADPH (R01220, EC 1.5.1.5). Catalysed by methylenetetrahydrofolate dehydrogenase (NADP+) / methenyltetrahydrofolate cyclohydrolase: folD.
5,10-Methylenetetrahydrofolate <=> 5-Methyltetrahydrofolate. 5-Methyltetrahydrofolate + NAD+ <=> 5,10-Methylenetetrahydrofolate + NADH + H+ (R07168, EC 1.5.1.54). Catalysed by methylenetetrahydrofolate reductase (NADH): metF (HQ393_16310).
(2R)-3-Sulfolactate <=> 3-Sulfopyruvate. (2R)-3-Sulfolactate + NAD+ <=> 3-Sulfopyruvate + NADH + H+ (R07136, EC 1.1.1.37). Catalysed by malate dehydrogenase: HQ393_02955.
L-Aspartate <=> 4-Phospho-L-aspartate. ATP + L-Aspartate <=> ADP + 4-Phospho-L-aspartate (R00480, EC 2.7.2.4). Catalysed by aspartate kinase: HQ393_00040.
4-Phospho-L-aspartate <=> L-Aspartate 4-semialdehyde. L-Aspartate 4-semialdehyde + Orthophosphate + NADP+ <=> 4-Phospho-L-aspartate + NADPH + H+ (R02291, EC 1.2.1.11). Catalysed by aspartate-semialdehyde dehydrogenase: asd (HQ393_01650), HQ393_03720.
D-Fructose 6-phosphate <=> D-Fructose 1,6-bisphosphate. ATP + D-Fructose 6-phosphate <=> ADP + D-Fructose 1,6-bisphosphate (R00756, EC 2.7.1.11). Catalysed by ATP-dependent phosphofructokinase / diphosphate-dependent phosphofructokinase: HQ393_00810.
(S)-Malate <=> Pyruvate + CO2. (S)-Malate + NADP+ <=> Pyruvate + CO2 + NADPH + H+ (R00216, EC 1.1.1.40). Catalysed by malate dehydrogenase (oxaloacetate-decarboxylating)(NADP+): HQ393_03450.
Sulfate <=> Adenylyl sulfate. ATP + Sulfate <=> Diphosphate + Adenylyl sulfate (R00529, EC 2.7.7.4). Catalysed by sulfate adenylyltransferase subunit 1: cysN (HQ393_15315); sulfate adenylyltransferase subunit 2: cysD (HQ393_15310).
3'-Phosphoadenylyl sulfate <=> Sulfite. Thioredoxin + 3'-Phosphoadenylyl sulfate <=> Thioredoxin disulfide + Sulfite + Adenosine 3',5'-bisphosphate (R02021, EC 1.8.4.8). Catalysed by phosphoadenosine phosphosulfate reductase: HQ393_08565.
Sulfite <=> Hydrogen sulfide. Hydrogen sulfide + 3 NADP+ + 3 H2O <=> Sulfite + 3 NADPH + 3 H+ (R00858, EC 1.8.1.2). Catalysed by sulfite reductase (NADPH) hemoprotein beta-component: HQ393_07210.
(Z)-But-2-ene-1,2,3-tricarboxylate <=> (2S,3R)-3-Hydroxybutane-1,2,3-tricarboxylate. (2S,3R)-3-Hydroxybutane-1,2,3-tricarboxylate <=> (Z)-But-2-ene-1,2,3-tricarboxylate + H2O (R04425, EC 4.2.1.99). Catalysed by aconitate hydratase 2 / 2-methylisocitrate dehydratase: acnB.
Glycolate <=> Glyoxylate. Glycolate + NAD+ <=> Glyoxylate + NADH + H+ (R00717, EC 1.1.1.29). Catalysed by glycerate dehydrogenase: HQ393_03180.
(S)-Malate <=> Glyoxylate. (S)-Malate + CoA <=> Acetyl-CoA + H2O + Glyoxylate (R00472, EC 2.3.3.9). Catalysed by malate synthase: HQ393_00960.
Pyruvate <=> Phosphoenolpyruvate. ATP + Pyruvate <=> ADP + Phosphoenolpyruvate (R00200, EC 2.7.1.40). Catalysed by pyruvate kinase: pyk (HQ393_03290), pyk (HQ393_07315).
Phosphonoacetaldehyde <=> Acetaldehyde. Phosphonoacetaldehyde + H2O <=> Acetaldehyde + Orthophosphate (R00747, EC 3.11.1.1). Catalysed by phosphonoacetaldehyde hydrolase: HQ393_00465.
Pyruvate <=> Acetyl-CoA. Pyruvate + CoA + NAD+ <=> Acetyl-CoA + CO2 + NADH + H+ (R00209, EC 1.2.1.104). Catalysed by pyruvate dehydrogenase E1 component: aceE (HQ393_00320); dihydrolipoyl dehydrogenase: lpdA (HQ393_00310), lpdA (HQ393_03005); pyruvate dehydrogenase E2 component (dihydrolipoyllysine-residue acetyltransferase): aceF (HQ393_00315).
Pyruvate <=> Acetyl-CoA. Acetyl-CoA + Formate <=> CoA + Pyruvate (R00212, EC 2.3.1.54). Catalysed by formate C-acetyltransferase: pflB (HQ393_04395).
Succinate semialdehyde <=> Succinate. Succinate semialdehyde + NAD+ + H2O <=> Succinate + NADH + H+ (R00713, EC 1.2.1.16). Catalysed by succinate-semialdehyde dehydrogenase / glutarate-semialdehyde dehydrogenase: HQ393_10525.
Succinate semialdehyde <=> Succinate. Succinate semialdehyde + NADP+ + H2O <=> Succinate + NADPH + H+ (R00714, EC 1.2.1.16, 1.2.1.79). Catalysed by succinate-semialdehyde dehydrogenase / glutarate-semialdehyde dehydrogenase: HQ393_10525.
L-Glutamate <=> L-Glutamine. 2 L-Glutamate + NADP+ <=> L-Glutamine + 2-Oxoglutarate + NADPH + H+ (R00114, EC 1.4.1.13). Catalysed by glutamate synthase (NADPH) large chain: gltB; glutamate synthase (NADPH) small chain: HQ393_11115, HQ393_11135.
